AGORA2 Klebsiella pneumoniae UHKPC09: Methionine and cysteine metabolism
Organism: Klebsiella pneumoniae UHKPC09
36 reactions and 57 genes.
Reactions are grouped by the subsystem they have in other AGORA2 strains.

1. 2-Hydroxy-3-keto-5-methylthiopentenyl-1-phosphate isomerase, EC 5.3.2.5
   2-Hydroxy-3-keto-5-methylthiopentenyl-1-phosphate -> 2,3-diketo-5-methylthio-1-phosphopentane  (cytoplasm)
   Genes: HK31_RS06040
   MetaNetX MNXR20759

2. Acireductone Synthase (Homo Sapiens)
   2,3-diketo-5-methylthio-1-phosphopentane + H2O -> 1,2-Dihydroxy-5-(Methylthio)Pent-1-En-3-One + H+ + phosphate  (cytoplasm)
   Genes: HK31_RS06040
   MetaNetX MNXR71471

3. Acireductone Dixoygenase 1 (Homo Sapiens)
   1,2-Dihydroxy-5-(Methylthio)Pent-1-En-3-One + O2 -> 2-keto-4-methylthiobutyrate + Formate + H+  (cytoplasm)
   Genes: WP_002894357.1 or HK31_RS06035
   MetaNetX MNXR81721

4. 2-keto-4-methylthiobutyrate transamination, EC 2.6.1.5, 2.6.1.57
   2-keto-4-methylthiobutyrate + L-glutamate -> 2-Oxoglutarate + L-methionine  (cytoplasm)
   Genes: HK31_RS06045
   KEGG R07396; MetaNetX MNXR95923

5. Cysteine Transaminase, EC 2.6.1.1, 2.6.1.3
   2-Oxoglutarate + L-cysteine <-> L-glutamate + 3-mercaptopyruvate  (cytoplasm)
   Genes: WP_002883310.1
   KEGG R00896; MetaNetX MNXR96990

6. 3-Mercaptopyruvate:Cyanide Sulfurtransferase, EC 2.8.1.2
   3-mercaptopyruvate + Sulfite -> Pyruvate + thiosulfate(2-)  (cytoplasm)
   Genes: WP_002895580.1 or HK31_RS19100
   Rhea 21743; KEGG R03105

7. 3-sulfolactate bisulfite-lyase
   3-Sulfolactate <-> H+ + Pyruvate + Sulfite  (cytoplasm)
   Genes: HK31_RS14955 or WP_002907764.1

8. cysteine synthase (Thiosulfate), EC 2.5.1.47
   O-Acetyl-L-serine + Reduced thioredoxin + thiosulfate(2-) <-> Acetate + L-cysteine + H+ + Sulfite + Oxidized thioredoxin  (cytoplasm)
   Genes: HK31_RS17070 or WP_002891871.1
   MetaNetX MNXR82091

9. Cysteine Desulfhydrase, EC 4.4.1.1
   L-cysteine + H2O -> Hydrogen sulfide + Ammonium + Pyruvate  (cytoplasm)
   Genes: HK31_RS00890 or WP_004149836.1 or WP_004150915.1 or WP_002882943.1 or HK31_RS00800
   MetaNetX MNXR82085

10. cysteine synthase, EC 2.5.1.47
   O-Acetyl-L-serine + Hydrogen sulfide -> Acetate + L-cysteine + H+  (cytoplasm)
   Genes: 1284810.3.1914_7.peg or 1284810.3.1922_5.peg or 1284810.3.235_7.peg or 1284810.3.5163_8.peg
   MetaNetX MNXR30965

11. O-Acetyl-L-homoserine succinate-lyase (adding cysteine), EC 2.5.1.48
   O-Acetyl-L-homoserine + L-cysteine -> Acetate + L-cystathionine + H+  (cytoplasm)
   Genes: 1284810.3.3273.peg
   MetaNetX MNXR79604

12. Cystathionine G-Lyase, EC 4.4.1.1
   L-cystathionine + H2O -> 2-Oxobutanoate + L-cysteine + Ammonium  (cytoplasm)
   Genes: HK31_RS00890
   Rhea 14008; KEGG R01001; MetaNetX MNXR97012

13. O-succinylhomoserine lyase (elimination), reversible, EC 4.2.99.9
   H2O + O-Succinyl-L-homoserine <-> 2-Oxobutanoate + H+ + Ammonium + Succinate  (cytoplasm)
   Genes: HK31_RS10350
   MetaNetX MNXR84197

14. O-succinylhomoserine lyase reversible, EC 4.2.99.9
   L-cysteine + O-Succinyl-L-homoserine <-> L-cystathionine + H+ + Succinate  (cytoplasm)
   Genes: HK31_RS10350
   MetaNetX MNXR15065

15. cystathionine b-lyase, EC 4.4.1.8
   L-cystathionine + H2O -> L-homocysteine + Ammonium + Pyruvate  (cytoplasm)
   Genes: WP_004149836.1 or WP_002882943.1 or HK31_RS00800 or WP_004150915.1
   MetaNetX MNXR93712

16. Adenosylhomocysteinase, EC 3.3.1.1
   S-Adenosyl-L-homocysteine + H2O <-> Adenosine + L-homocysteine  (cytoplasm)
   Genes: WP_004151492.1 or HK31_RS19550 or WP_002890202.1 or HK31_RS25040 or WP_002893884.1
   MetaNetX MNXR578

17. Cystathionine Beta-Synthase, EC 4.2.1.22
   L-homocysteine + L-serine -> L-cystathionine + H2O  (cytoplasm)
   Genes: 1284810.3.1914_7.peg or 1284810.3.1922_5.peg or 1284810.3.235_7.peg or 1284810.3.5163_8.peg
   Rhea 10115; KEGG R01290; MetaNetX MNXR97019

18. homocysteine S-methyltransferase, EC 2.1.1.10
   S-Adenosyl-L-methionine + L-homocysteine -> S-Adenosyl-L-homocysteine + H+ + L-methionine  (cytoplasm)
   Genes: 1284810.3.337.peg
   MetaNetX MNXR2929

19. Methyltransferase, EC 2.1.1.-
   5 Methyltetrahydropteroyltri L glutamate + S-Adenosyl-L-homocysteine + H+ <-> S-Adenosyl-L-methionine + Tetrahydropteroyltri L glutamate  (cytoplasm)
   Genes: HK31_RS06925 or WP_002909005.1 or HK31_RS12565
   MetaNetX MNXR29256

20. S-adenosyl-L-methionine:(S)-coclaurine-N-methyltransferase
   S-Adenosyl-L-methionine + (S)-Coclaurine <-> S-Adenosyl-L-homocysteine + H+ + (S)-N-Methylcoclaurine  (cytoplasm)
   Genes: WP_004151628.1 or HK31_RS08005

21. S-adenosylhomocysteine nucleosidase reversible, EC 3.2.2.9
   S-Adenosyl-L-homocysteine + H2O <-> Adenine + S-Ribosyl-L-homocysteine  (cytoplasm)
   Genes: HK31_RS21305 and HK31_RS21305
   MetaNetX MNXR579

22. S-ribosylhomocysteine cleavage enzyme, EC 4.4.1.21
   S-Ribosyl-L-homocysteine -> 4,5-dihydroxy-2,3-pentanedione + L-homocysteine  (cytoplasm)
   Genes: WP_002914351.1 or HK31_RS19745
   MetaNetX MNXR4623

23. Homocysteine Methyltransferase, EC 2.1.1.10
   L-homocysteine + S-Methyl-L-methionine -> H+ + 2 L-methionine  (cytoplasm)
   Genes: WP_004144601.1 or HK31_RS25000
   MetaNetX MNXR2930

24. Methionine Adenosyltransferase, EC 2.5.1.6
   ATP + H2O + L-methionine -> S-Adenosyl-L-methionine + phosphate + Diphosphate  (cytoplasm)
   Genes: HK31_RS01790
   Rhea 21083; KEGG R00177; MetaNetX MNXR101407

25. S-adenosyl-L-methionine:S-adenosyl-L-methionine 3-amino-3-carboxypropyltransferase
   3 S-Adenosyl-L-methionine <-> 3 5-Methylthioadenosine + 4 H+ + Nicotianamine  (cytoplasm)
   Genes: HK31_RS17070 or WP_002891871.1

26. methionine g lyase, EC 4.4.1.11
   H2O + L-methionine -> 2-Oxobutanoate + Methanethiol + Ammonium  (cytoplasm)
   Genes: HK31_RS04860
   MetaNetX MNXR83302

27. L-methionine methanethiol-lyase
   L-methionine <-> 2-Aminobut-2-enoate + Methanethiol  (cytoplasm)
   Genes: HK31_RS04860

28. L-methionine-S-oxide reductase, reversible, EC 1.8.4.13, 1.8.4.14
   L-Methionine Sulfoxide + Reduced thioredoxin <-> H2O + L-methionine + Oxidized thioredoxin  (cytoplasm)
   Genes: HK31_RS20480
   MetaNetX MNXR83306

29. Methionine Synthase, EC 2.1.1.13
   5-Methyltetrahydrofolate + L-homocysteine -> H+ + L-methionine + 5,6,7,8-Tetrahydrofolate  (cytoplasm)
   Genes: 1284810.3.371.peg
   Rhea 11175; KEGG R00946; MetaNetX MNXR101481

30. 5 methyltetrahydropteroyltriglutamate homocysteine S methyltransferase, EC 2.1.1.14
   5 Methyltetrahydropteroyltri L glutamate + L-homocysteine -> L-methionine + Tetrahydropteroyltri L glutamate  (cytoplasm)
   Genes: 1284810.3.2836_18.peg or 1284810.3.35_20.peg or 1284810.3.3971_18.peg
   MetaNetX MNXR7613

31. 3-Mercaptolactate:NAD+ Oxidoreductase, EC 1.1.1.27
   3-Mercaptolactate + NAD+ <-> H+ + 3-mercaptopyruvate + NADH  (cytoplasm)
   Genes: WP_002904491.1 or HK31_RS03985 or HK31_RS06875 or HK31_RS26580
   MetaNetX MNXR69411

32. 3-Mercaptopyruvate Sulfurtransferase, EC 2.8.1.2
   hydrogen cyanide + 3-mercaptopyruvate -> H+ + Pyruvate + thiocyanate  (cytoplasm)
   Genes: HK31_RS19100 or WP_002895580.1
   KEGG R03106; MetaNetX MNXR101422

33. homoserine O-succinyltransferase, EC 2.3.1.46
   L-homoserine + Succinyl-CoA -> CoA + O-Succinyl-L-homoserine  (cytoplasm)
   Genes: 1284810.3.366.peg
   MetaNetX MNXR3051

34. RE3009C
   Phosphoadenosine phosphosulfate + Reduced thioredoxin -> 2 H+ + adenosine 3,5-bismonophosphate(4-) + Sulfite + Oxidized thioredoxin  (cytoplasm)
   Genes: (HK31_RS03075 and unknown gene) or WP_004146572.1 or WP_020313703.1 or WP_016197771.1
   MetaNetX MNXR83571

35. Serine acetyltransferase (EC 2.3.1.30)
   Acetyl-CoA + L-serine -> O-Acetyl-L-serine + CoA  (cytoplasm)
   Genes: 1284810.3.4552_1.peg
   MetaNetX MNXR4808

36. L-Serine Ammonia-Lyase Ec:4.3.1.17
   L-serine -> Ammonium + Pyruvate  (cytoplasm)
   Genes: (HK31_RS05315 or HK31_RS02950) and (HK31_RS02950 or HK31_RS05315)
   MetaNetX MNXR84190

Genes: HK31_RS06925, WP_002909005.1, HK31_RS12565, WP_004151492.1, HK31_RS19550, WP_002890202.1, HK31_RS25040, WP_002893884.1, HK31_RS21305, WP_004151628.1, HK31_RS08005, HK31_RS17070, WP_002891871.1, HK31_RS00890, WP_004149836.1, WP_004150915.1, WP_002882943.1, HK31_RS00800, 1284810.3.1914_7.peg, 1284810.3.1922_5.peg, 1284810.3.235_7.peg, 1284810.3.5163_8.peg, WP_002883310.1, WP_002894357.1, HK31_RS06035, HK31_RS06040, 1284810.3.337.peg, WP_004144601.1, HK31_RS25000, WP_002895580.1, HK31_RS19100, 1284810.3.366.peg, WP_002904491.1, HK31_RS03985, HK31_RS06875, HK31_RS26580, HK31_RS01790, 1284810.3.3273.peg, HK31_RS04860, 1284810.3.371.peg, HK31_RS20480, 1284810.3.2836_18.peg, 1284810.3.35_20.peg, 1284810.3.3971_18.peg, HK31_RS03075, WP_004146572.1, WP_020313703.1, WP_016197771.1, WP_002914351.1, HK31_RS19745, 1284810.3.4552_1.peg, HK31_RS10350, HK31_RS14955, WP_002907764.1, HK31_RS06045, HK31_RS05315, HK31_RS02950